KBase model GCF_000511355.1: Folate biosynthesis
Organism: Leisingera methylohalidivorans DSM 14336
13 reactions and 20 genes.
The model file names no subsystems; reactions are grouped by the subsystem or pathway that their identifiers have in BiGG, VMH, KEGG or MetaCyc, so a group may be only a fragment of its pathway.

reaction | equation | compartment | EC | gene rule | PMID
rxn01257_c0: chorismate:L-glutamine aminotransferase | L-Glutamine + Chorismate <=> L-Glutamate + ADC | cytosol | 2.6.1.85 | METH_RS08520 or METH_RS08520 or METH_RS04890 | -
rxn01603_c0: 7,8-dihydropteroate:L-glutamate ligase (ADP-forming) | ATP + L-Glutamate + Dihydropteroate => ADP + Phosphate + H+ + Dihydrofolate | cytosol | 6.3.2.12, 6.3.2.17 | METH_RS17865 | -
rxn00689_c0: Tetrahydrofolate:L-glutamate gamma-ligase (ADP-forming) | ATP + L-Glutamate + Tetrahydrofolate => ADP + Phosphate + H+ + THF-L-glutamate | cytosol | 6.3.2.17 | METH_RS17865 | -
rxn03841_c0: 4-amino-4-deoxychorismate pyruvate-lyase | ADC => Pyruvate + H+ + ABEE | cytosol | 4.1.3.38 | METH_RS04895 | -
rxn02201_c0: 2-amino-4-hydroxy-6-hydroxymethyl-7,8-dihydropteridine-diphosphate:4-aminobenzoate 2-amino-4-hydroxydihydropteridine-6-methenyltransferase | ABEE + 2-Amino-4-hydroxy-6-hydroxymethyl-7-8-dihydropteridinediphosphate => PPi + H+ + Dihydropteroate | cytosol | 2.5.1.15 | METH_RS12970 | -
rxn02200_c0: 2-amino-4-hydroxy-6-hydroxymethyl-7,8-dihydropteridine:4-aminobenzoate 2-amino-4-hydroxydihydropteridine-6-methenyltransferase | ABEE + 6-hydroxymethyl dihydropterin <=> H2O + Dihydropteroate | cytosol | 2.5.1.15 | METH_RS12970 | -
rxn00302_c0: GTP 8,9-hydrolase | H2O + GTP => Formamidopyrimidine nucleoside triphosphate | cytosol | 3.5.4.16 | METH_RS05475 | -
rxn03419_c0: formamidopyrimidine nucleoside triphosphate amidohydrolase | H2O + Formamidopyrimidine nucleoside triphosphate <=> Formate + H+ + 2,5-Diaminopyrimidine nucleoside triphosphate | cytosol | 3.5.4.16 | METH_RS05475 | -
rxn03421_c0: 2,5-Diaminopyrimidine nucleoside triphosphate mutase | 2,5-Diaminopyrimidine nucleoside triphosphate <=> 2,5-Diamino-6-(5'-triphosphoryl-3',4'-trihydroxy-2'-oxopentyl)- amino-4-oxopyrimidine | cytosol | 3.5.4.16 | METH_RS05475 | -
rxn03174_c0: 2-Amino-4-hydroxy-6-(erythro-1,2,3-trihydroxypropyl) dihydropteridine triphosphate hydrolase | 2,5-Diamino-6-(5'-triphosphoryl-3',4'-trihydroxy-2'-oxopentyl)- amino-4-oxopyrimidine => H2O + 7,8-Dihydroneopterin 3'-triphosphate | cytosol | 3.5.4.16 | METH_RS05475 | -
rxn03167_c0: 2-Amino-4-hydroxy-6-(erythro-1,2,3-trihydroxypropyl) dihydropteridine triphosphate phosphohydrolase (alkaline optimum) | 3 H2O + 7,8-Dihydroneopterin 3'-triphosphate => 3 Phosphate + 3 H+ + Dihydroneopterin | cytosol | 3.1.3.1 | METH_RS08650 and METH_RS22705 and METH_RS22830 and METH_RS22755 and METH_RS22690 and METH_RS00125 and METH_RS03945 and METH_RS22740 and METH_RS08570 and METH_RS15470 and METH_RS08825 and METH_RS02440 | -
rxn02504_c0: 2-amino-4-hydroxy-6-(D-erythro-1,2,3-trihydroxypropyl)-7,8-dihydropteridine glycolaldehyde-lyase | Dihydroneopterin <=> Glycolaldehyde + 6-hydroxymethyl dihydropterin | cytosol | 4.1.2.25 | METH_RS12975 | -
rxn02503_c0: ATP:2-amino-4-hydroxy-6-hydroxymethyl-7,8-dihydropteridine 6'-pyrophosphotransferase | ATP + 6-hydroxymethyl dihydropterin <=> AMP + H+ + 2-Amino-4-hydroxy-6-hydroxymethyl-7-8-dihydropteridinediphosphate | cytosol | 2.7.6.3 | METH_RS00715 | -

Genes: METH_RS12970, METH_RS12975, METH_RS05475, METH_RS00715, METH_RS08650, METH_RS22705, METH_RS22830, METH_RS22755, METH_RS22690, METH_RS00125, METH_RS03945, METH_RS22740, METH_RS08570, METH_RS15470, METH_RS08825, METH_RS02440, METH_RS04895, METH_RS08520, METH_RS04890, METH_RS17865